# Metabolic pathways - Halorussus salilacus (part 4 of 5)
KEGG pathway hayc01100
Organism: Halorussus salilacus (Prokaryotes > Archaea > Methanobacteriota > Halorussus)
Genes are placed on KEGG's reference pathway by orthology. The organism may not use every step.

[Further reactions]
- 3-Ketoglutaryl-[acp] methyl ester <=> 3-Hydroxyglutaryl-[acp] methyl ester. 3-Ketoglutaryl-[acp] methyl ester + NADPH + H+ <=> 3-Hydroxyglutaryl-[acp] methyl ester + NADP+ (R10116, EC 1.1.1.100). Catalysed by 3-oxoacyl-[acyl-carrier protein] reductase: NGM10_09445, NGM10_14975, NGM10_17950.
- 3-Ketopimeloyl-[acp] methyl ester <=> 3-Hydroxypimeloyl-[acp] methyl ester. 3-Ketopimeloyl-[acp] methyl ester + NADPH + H+ <=> 3-Hydroxypimeloyl-[acp] methyl ester + NADP+ (R10120, EC 1.1.1.100). Catalysed by 3-oxoacyl-[acyl-carrier protein] reductase: NGM10_09445, NGM10_14975, NGM10_17950.
- Adenylyl-[sulfur-carrier protein] <=> Thiocarboxy-[sulfur-carrier protein]. [Enzyme]-S-sulfanylcysteine + Adenylyl-[sulfur-carrier protein] + Reduced acceptor <=> AMP + Thiocarboxy-[sulfur-carrier protein] + [Enzyme]-cysteine + Acceptor (R07461, EC 2.8.1.4). Catalysed by tRNA uracil 4-sulfurtransferase: NGM10_00200.
- UDP-glucose <=> UDP-glucuronate. UDP-glucose + H2O + 2 NAD+ <=> UDP-glucuronate + 2 NADH + 2 H+ (R00286, EC 1.1.1.22). Catalysed by UDPglucose 6-dehydrogenase: NGM10_11650.
- Cob(II)yrinate a,c diamide <=> Adenosyl cobyrinate a,c diamide. 2 ATP + 2 Cob(II)yrinate a,c diamide + [Reduced NADPH---hemoprotein reductase] <=> 2 Triphosphate + 2 Adenosyl cobyrinate a,c diamide + [Oxidized NADPH---hemoprotein reductase] (R12184, EC 2.5.1.17). Catalysed by cob(I)alamin adenosyltransferase: NGM10_13455; cob(I)alamin adenosyltransferase: NGM10_05720.
- Adenosyl cobinamide phosphate <=> Adenosine-GDP-cobinamide. Adenosyl cobinamide phosphate + GTP <=> Adenosine-GDP-cobinamide + Diphosphate (R05222, EC 2.7.7.62). Catalysed by adenosylcobinamide-phosphate guanylyltransferase: NGM10_05740.
- Phenylacetic acid <=> Phenylacetyl-CoA. ATP + Phenylacetic acid + CoA <=> AMP + Diphosphate + Phenylacetyl-CoA (R02539, EC 6.2.1.30). Catalysed by phenylacetate-CoA ligase: NGM10_14935.
- Phenylacetyl-CoA <=> 2-(1,2-Epoxy-1,2-dihydrophenyl)acetyl-CoA. Phenylacetyl-CoA + Oxygen + NADPH + H+ <=> 2-(1,2-Epoxy-1,2-dihydrophenyl)acetyl-CoA + H2O + NADP+ (R09838, EC 1.14.13.149). Catalysed by ring-1,2-phenylacetyl-CoA epoxidase subunit PaaA: paaA (NGM10_14880); ring-1,2-phenylacetyl-CoA epoxidase subunit PaaB: NGM10_14875; ring-1,2-phenylacetyl-CoA epoxidase subunit PaaC: paaC (NGM10_14870).
- (3S)-3-Hydroxyadipyl-CoA <=> 3-Oxoadipyl-CoA. (3S)-3-Hydroxyadipyl-CoA + NAD+ <=> 3-Oxoadipyl-CoA + NADH + H+ (R06941, EC 1.1.1.157). Catalysed by 3-hydroxybutyryl-CoA dehydrogenase: NGM10_00585, NGM10_14965.
- 3-Oxoadipyl-CoA <=> Succinyl-CoA. Succinyl-CoA + Acetyl-CoA <=> CoA + 3-Oxoadipyl-CoA (R00829, EC 2.3.1.16). Catalysed by acetyl-CoA acyltransferase: NGM10_10450.
- 3-Hydroxy-L-kynurenine <=> 3-Hydroxyanthranilate. 3-Hydroxy-L-kynurenine + H2O <=> 3-Hydroxyanthranilate + L-Alanine (R02668, EC 3.7.1.3). Catalysed by kynureninase: kynU (NGM10_08020).
- L-Leucine <=> 4-Methyl-2-oxopentanoate. L-Leucine + 2-Oxoglutarate <=> 4-Methyl-2-oxopentanoate + L-Glutamate (R01090, EC 2.6.1.42). Catalysed by branched-chain amino acid aminotransferase: NGM10_05100, NGM10_09115.
- 3-Methylbutanoyl-CoA <=> 3-Methylcrotonyl-CoA. 3-Methylbutanoyl-CoA + FAD <=> 3-Methylcrotonyl-CoA + FADH2 (R04095, EC 1.3.8.7). Catalysed by acyl-CoA dehydrogenase: NGM10_17935.
- Oxaloacetate <=> L-Aspartate. L-Aspartate + 2-Oxoglutarate <=> Oxaloacetate + L-Glutamate (R00355, EC 2.6.1.1). Catalysed by aspartate aminotransferase: NGM10_01745, NGM10_03290, NGM10_03725.
- 5-Formyl-5,6,7,8-tetrahydromethanopterin <=> 5,10-Methenyltetrahydromethanopterin. 5,10-Methenyltetrahydromethanopterin + H2O <=> 5-Formyl-5,6,7,8-tetrahydromethanopterin + H+ (R03464, EC 3.5.4.27). Catalysed by methenyltetrahydromethanopterin cyclohydrolase: mch (NGM10_12675).
- 5,10-Methylenetetrahydromethanopterin <=> 5-Methyl-5,6,7,8-tetrahydromethanopterin. 5,10-Methylenetetrahydromethanopterin + Reduced coenzyme F420 <=> 5-Methyl-5,6,7,8-tetrahydromethanopterin + Coenzyme F420 (R04464, EC 1.5.98.2). Catalysed by 5,10-methylenetetrahydromethanopterin reductase: NGM10_10025.
- N-Acetyl-L-citrulline <=> L-Citrulline. N-Acetyl-L-citrulline + H2O <=> Acetate + L-Citrulline (R09107, EC 3.5.1.16). Catalysed by acetylornithine deacetylase: NGM10_06185, NGM10_06980.
- Indoleglycerol phosphate <=> Indole. Indoleglycerol phosphate <=> Indole + D-Glyceraldehyde 3-phosphate (R02340, EC 4.2.1.20). Catalysed by tryptophan synthase alpha chain: trpA; tryptophan synthase beta chain: trpB.
- Nitrite <=> Nitric oxide. Nitric oxide + H2O + Ferricytochrome c <=> Nitrite + Ferrocytochrome c + H+ (R00783, EC 1.7.2.1). Catalysed by nitrite reductase (NO-forming): nirK (NGM10_10840).
- Nitrite <=> Nitric oxide. Nitric oxide + H2O + Oxidized azurin <=> Nitrite + Reduced azurin + H+ (R00785, EC 1.7.2.1). Catalysed by nitrite reductase (NO-forming): nirK.
- Nitric oxide <=> Nitrous oxide. 2 Nitric oxide + 2 Ferrocytochrome c + 2 H+ <=> Nitrous oxide + 2 Ferricytochrome c + H2O (R00294, EC 1.7.2.5). Catalysed by nitric oxide reductase subunit B: NGM10_10845.
- 7,8-Dihydroneopterin 3'-triphosphate <=> 6-Carboxy-5,6,7,8-tetrahydropterin. 7,8-Dihydroneopterin 3'-triphosphate + H2O <=> 6-Carboxy-5,6,7,8-tetrahydropterin + Acetaldehyde + Triphosphate (R09959, EC 4.1.2.50). Catalysed by 6-pyruvoyltetrahydropterin/6-carboxytetrahydropterin synthase: NGM10_01915.
- 6-Carboxy-5,6,7,8-tetrahydropterin <=> 7-Carboxy-7-carbaguanine. 6-Carboxy-5,6,7,8-tetrahydropterin <=> 7-Carboxy-7-carbaguanine + Ammonia (R10002, EC 4.3.99.3). Catalysed by 7-carboxy-7-deazaguanine synthase: NGM10_01920.
- 7-Carboxy-7-carbaguanine <=> 7-Cyano-7-carbaguanine. 2 ATP + Ammonia + 7-Carboxy-7-carbaguanine <=> 2 AMP + 2 Diphosphate + 7-Cyano-7-carbaguanine (R09978, EC 6.3.4.20). Catalysed by 7-cyano-7-deazaguanine synthase: queC (NGM10_01930).
- Acetate <=> Acetyl-CoA. ATP + Acetate + CoA <=> AMP + Diphosphate + Acetyl-CoA (R00235, EC 6.2.1.1). Catalysed by acetyl-CoA synthetase: NGM10_01455, acs (NGM10_03095), NGM10_04305.
- IMP <=> Inosine. IMP + H2O <=> Inosine + Orthophosphate (R01126, EC 3.1.3.5). Catalysed by 5'/3'-nucleotidase: surE (NGM10_00305).
- AMP <=> Adenosine. AMP + H2O <=> Adenosine + Orthophosphate (R00183, EC 3.1.3.5). Catalysed by 5'/3'-nucleotidase: surE.
- 2-trans,6-trans-Farnesal <=> Farnesoic acid. 2-trans,6-trans-Farnesal + NAD+ + H2O <=> Farnesoic acid + NADH + H+ (R08146, EC 1.2.1.3). Catalysed by aldehyde dehydrogenase (NAD+): NGM10_00505, NGM10_07050, NGM10_13820.
- L-Threonine <=> 2-Oxobutanoate. L-Threonine <=> 2-Oxobutanoate + Ammonia (R00996, EC 4.3.1.19). Catalysed by threonine dehydratase: ilvA, NGM10_15950.
- L-Homocysteine <=> L-Cystathionine. O-Acetyl-L-serine + L-Homocysteine <=> L-Cystathionine + Acetate (R10305, EC 2.5.1.134). Catalysed by cystathionine beta-synthase (O-acetyl-L-serine): NGM10_02915.
- L-Cystathionine <=> L-Cysteine. L-Cystathionine + H2O <=> L-Cysteine + Ammonia + 2-Oxobutanoate (R01001, EC 4.4.1.1). Catalysed by cystathionine gamma-lyase: NGM10_11395.
- 7,8-Dihydroneopterin 3'-triphosphate <=> 6-Pyruvoyltetrahydropterin. 7,8-Dihydroneopterin 3'-triphosphate <=> 6-Pyruvoyltetrahydropterin + Triphosphate (R04286, EC 4.2.3.12). Catalysed by 6-pyruvoyltetrahydropterin/6-carboxytetrahydropterin synthase: NGM10_01915.
- L-Tyrosine <=> Tyramine. L-Tyrosine <=> Tyramine + CO2 (R00736, EC 4.1.1.25). Catalysed by tyrosine decarboxylase / aspartate 1-decarboxylase: mfnA (NGM10_05005).
- Ammonia <=> L-Glutamine. ATP + L-Glutamate + Ammonia <=> ADP + Orthophosphate + L-Glutamine (R00253, EC 6.3.1.2). Catalysed by glutamine synthetase: glnA (NGM10_10195).
- Very-long-chain acyl-CoA <=> Very-long-chain alpha-carboxyacyl-CoA. ATP + Very-long-chain acyl-CoA + HCO3- <=> ADP + Orthophosphate + Very-long-chain alpha-carboxyacyl-CoA (R13256, EC 6.4.1.-). Catalysed by acetyl-CoA/propionyl-CoA/long-chain acyl-CoA carboxylase, biotin carboxylase, biotin carboxyl carrier protein: NGM10_13845.
- (2R)-3-Sulfolactate <=> 3-Sulfopyruvate. (2R)-3-Sulfolactate + NAD+ <=> 3-Sulfopyruvate + NADH + H+ (R07136, EC 1.1.1.37). Catalysed by malate dehydrogenase: NGM10_08560.
- N-Acetylornithine <=> L-Ornithine. N-Acetylornithine + H2O <=> Acetate + L-Ornithine (R00669, EC 3.5.1.16). Catalysed by acetylornithine deacetylase: NGM10_06185, NGM10_06980.
- L-Arginine <=> L-Ornithine + Urea. L-Arginine + H2O <=> L-Ornithine + Urea (R00551, EC 3.5.3.1). Catalysed by arginase: rocF (NGM10_03610).
- D-Glyceraldehyde <=> D-Glycerate. D-Glyceraldehyde + H2O + Oxidized ferredoxin <=> D-Glycerate + H+ + Reduced ferredoxin (R08571, EC 1.2.7.5). Catalysed by aldehyde:ferredoxin oxidoreductase: NGM10_01435, NGM10_09145, NGM10_10425, NGM10_11405.
- L-Aspartate <=> beta-Alanine. L-Aspartate <=> beta-Alanine + CO2 (R00489, EC 4.1.1.11). Catalysed by tyrosine decarboxylase / aspartate 1-decarboxylase: mfnA.
- Acetyl-CoA + Malonyl-[acyl-carrier protein] <=> Acetoacetyl-[acp]. Acetyl-CoA + Malonyl-[acyl-carrier protein] <=> Acetoacetyl-[acp] + CoA + CO2 (R10707, EC 2.3.1.180). Catalysed by 3-oxoacyl-[acyl-carrier-protein] synthase III: NGM10_04555.
- Acetoacetate <=> (R)-3-Hydroxybutanoate. (R)-3-Hydroxybutanoate + NAD+ <=> Acetoacetate + NADH + H+ (R01361, EC 1.1.1.30). Catalysed by 3-hydroxybutyrate dehydrogenase: NGM10_04525.
- 3-Aminopropanal <=> beta-Alanine. 3-Aminopropanal + NAD+ + H2O <=> beta-Alanine + NADH + H+ (R00904, EC 1.2.1.3). Catalysed by aldehyde dehydrogenase (NAD+): NGM10_00505, NGM10_07050, NGM10_13820.
- D-Glucose 1-phosphate <=> dTDP-glucose. dTTP + D-Glucose 1-phosphate <=> Diphosphate + dTDP-glucose (R02328, EC 2.7.7.24). Catalysed by glucose-1-phosphate thymidylyltransferase: NGM10_05125, NGM10_11655, NGM10_11800, NGM10_16665; UDP-N-acetylglucosamine diphosphorylase / glucose-1-phosphate thymidylyltransferase / UDP-N-acetylgalactosamine diphosphorylase / glucosamine-1-phosphate N-acetyltransferase / galactosamine-1-phosphate N-acetyltransferase: NGM10_01105, NGM10_15470.
- L-Glutamate + L-Cysteine <=> gamma-L-Glutamyl-L-cysteine. ATP + L-Glutamate + L-Cysteine <=> ADP + Orthophosphate + gamma-L-Glutamyl-L-cysteine (R00894, EC 6.3.2.2). Catalysed by glutamate---cysteine ligase / carboxylate-amine ligase: NGM10_14830.
- UDP-N-acetyl-alpha-D-glucosamine <=> UDP-N-acetyl-2-amino-2-deoxy-D-glucuronate. UDP-N-acetyl-alpha-D-glucosamine + 2 NAD+ + H2O <=> UDP-N-acetyl-2-amino-2-deoxy-D-glucuronate + 2 NADH + 2 H+ (R00421, EC 1.1.1.136). Catalysed by UDP-N-acetyl-D-glucosamine dehydrogenase: NGM10_11710.
- 1D-myo-Inositol 3-phosphate <=> myo-Inositol. 1D-myo-Inositol 3-phosphate + H2O <=> myo-Inositol + Orthophosphate (R01187, EC 3.1.3.25). Catalysed by myo-inositol-1(or 4)-monophosphatase: NGM10_14230.
- N4-Acetylaminobutanal <=> 4-Acetamidobutanoate. N4-Acetylaminobutanal + NAD+ + H2O <=> 4-Acetamidobutanoate + NADH + H+ (R05050, EC 1.2.1.3). Catalysed by aldehyde dehydrogenase (NAD+): NGM10_00505, NGM10_07050, NGM10_13820.
- (S)-Malate <=> Pyruvate + CO2. (S)-Malate + NADP+ <=> Pyruvate + CO2 + NADPH + H+ (R00216, EC 1.1.1.40). Catalysed by malate dehydrogenase (oxaloacetate-decarboxylating)(NADP+): NGM10_13255.
- 3'-Phosphoadenylyl sulfate <=> Sulfite. Thioredoxin + 3'-Phosphoadenylyl sulfate <=> Thioredoxin disulfide + Sulfite + Adenosine 3',5'-bisphosphate (R02021, EC 1.8.4.8). Catalysed by phosphoadenosine phosphosulfate reductase: NGM10_04500.
- UDP-alpha-D-galactose <=> UDP-glucose. UDP-glucose <=> UDP-alpha-D-galactose (R00291, EC 5.1.3.2). Catalysed by UDP-glucose 4-epimerase: NGM10_03605, NGM10_11640, NGM10_11715, NGM10_14405, NGM10_15435.
- 2,5-Dioxopentanoate <=> 2-Oxoglutarate. 2,5-Dioxopentanoate + NADP+ + H2O <=> 2-Oxoglutarate + NADPH + H+ (R00264, EC 1.2.1.3). Catalysed by aldehyde dehydrogenase (NAD+): NGM10_00505, NGM10_07050, NGM10_13820.
- L-Proline <=> (S)-1-Pyrroline-5-carboxylate. L-Proline + Quinone <=> (S)-1-Pyrroline-5-carboxylate + Hydroquinone (R01253, EC 1.5.5.2). Catalysed by proline dehydrogenase: NGM10_09105.
- GMP <=> Guanosine. GMP + H2O <=> Guanosine + Orthophosphate (R01227, EC 3.1.3.5). Catalysed by 5'/3'-nucleotidase: surE.
- alpha-D-Glucose 6-phosphate <=> D-Glucose 1-phosphate. D-Glucose 1-phosphate <=> alpha-D-Glucose 6-phosphate (R00959, EC 5.4.2.2). Catalysed by phosphomannomutase / phosphoglucomutase: glmM.
- Phosphatidylserine <=> Phosphatidylethanolamine. Phosphatidylserine <=> Phosphatidylethanolamine + CO2 (R02055, EC 4.1.1.65). Catalysed by phosphatidylserine decarboxylase: NGM10_00775.
- Fe-coproporphyrin III <=> Heme. Fe-coproporphyrin III + 2 S-Adenosyl-L-methionine <=> Heme + 2 CO2 + 2 5'-Deoxyadenosine + 2 L-Methionine (R12002, EC 1.3.98.6). Catalysed by AdoMet-dependent heme synthase: NGM10_10885.
- Dihydrolipoylprotein <=> Enzyme N6-(dihydrolipoyl)lysine. Dihydrolipoylprotein + Lipoyl-carrier protein E2 <=> Glycine cleavage system H + Enzyme N6-(dihydrolipoyl)lysine (R12432, EC 2.3.1.204). Catalysed by lipoyl-[GcvH]:protein N-lipoyltransferase: NGM10_07195.
- L-Arogenate <=> L-Phenylalanine. L-Arogenate <=> L-Phenylalanine + H2O + CO2 (R00691, EC 4.2.1.51). Catalysed by prephenate dehydratase: pheA.
- O-Acetyl-L-serine + Hydrogen sulfide <=> L-Cysteine. O-Acetyl-L-serine + Hydrogen sulfide <=> L-Cysteine + Acetate (R00897, EC 2.5.1.47). Catalysed by cysteine synthase: NGM10_14740.
- D-Glucose 1-phosphate <=> D-Glucose 6-phosphate (R08639, EC 5.4.2.2). Catalysed by phosphomannomutase / phosphoglucomutase: glmM.
- Hexadecanoic acid <=> Palmitoyl-CoA. ATP + Hexadecanoic acid + CoA <=> AMP + Palmitoyl-CoA + Diphosphate (R01280, EC 6.2.1.3). Catalysed by long-chain-fatty-acid---CoA ligase: NGM10_01075, NGM10_10410.
- Ubiquinone + NADH + H+ => Ubiquinol + NAD+. Ubiquinone + NADH + H+ + 4 H+ <=> Ubiquinol + NAD+ + 4 H+ (R11945, EC 7.1.1.2). Catalysed by NADH-quinone oxidoreductase subunit H: NGM10_03245; NADH-quinone oxidoreductase subunit I: NGM10_03240; NADH-quinone oxidoreductase subunit J: NGM10_03230, NGM10_03235; NADH-quinone oxidoreductase subunit K: nuoK (NGM10_03225); NADH-quinone oxidoreductase subunit L: nuoL (NGM10_03220); NADH-quinone oxidoreductase subunit M: NGM10_03215; NADH-quinone oxidoreductase subunit N: NGM10_03210.
- D-Ribose 5-phosphate <=> 5-Phospho-alpha-D-ribose 1-diphosphate. ATP + D-Ribose 5-phosphate <=> AMP + 5-Phospho-alpha-D-ribose 1-diphosphate (R01049, EC 2.7.6.1). Catalysed by ribose-phosphate pyrophosphokinase: NGM10_09730.
- Thiosulfate <=> Sulfate. Thiosulfate + 5 H2O + 8 Ferricytochrome c <=> 2 Sulfate + 8 Ferrocytochrome c + 10 H+ (R10151). Catalysed by S-sulfosulfanyl-L-cysteine sulfohydrolase: NGM10_17390.
- (Glc)3 (GlcNAc)2 (Man)9 (PP-Dol)1 + Protein asparagine <=> Dolichyl diphosphate + (Glc)3 (GlcNAc)2 (Man)9 (Asn)1. Protein asparagine + G00008 <=> Dolichyl diphosphate + G00009 (R05976, EC 2.4.99.18). Catalysed by dolichyl-diphosphooligosaccharide---protein glycosyltransferase: NGM10_11645.
- D-Ribose 5-phosphate + D-Glyceraldehyde 3-phosphate + L-Glutamine <=> Pyridoxal phosphate. D-Ribose 5-phosphate + D-Glyceraldehyde 3-phosphate + L-Glutamine <=> Pyridoxal phosphate + L-Glutamate + 3 H2O + Orthophosphate (R10089, EC 4.3.3.6). Catalysed by pyridoxal 5'-phosphate synthase pdxS subunit: pdxS (NGM10_11925); pyridoxal 5'-phosphate synthase pdxT subunit: pdxT (NGM10_06065).
- 2-Oxoadipate <=> Glutaryl-CoA. 2-Oxoadipate + CoA + NAD+ <=> Glutaryl-CoA + CO2 + NADH + H+ (R01933, EC 1.2.1.-). Catalysed by dihydrolipoyl dehydrogenase: lpdA.
- 3-Oxostearoyl-[acp] <=> (3R)-3-Hydroxyoctadecanoyl-[acyl-carrier protein]. 3-Oxostearoyl-[acp] + NADPH + H+ <=> (3R)-3-Hydroxyoctadecanoyl-[acyl-carrier protein] + NADP+ (R07763, EC 1.1.1.100). Catalysed by 3-oxoacyl-[acyl-carrier protein] reductase: NGM10_09445, NGM10_14975, NGM10_17950.
- Octanoic acid <=> [Lipoyl-carrier protein E2]-N6-octanoyl-L-lysine. ATP + Octanoic acid + Lipoyl-carrier protein E2 <=> [Lipoyl-carrier protein E2]-N6-octanoyl-L-lysine + AMP + Diphosphate (R12429, EC 6.3.1.20). Catalysed by lipoate---protein ligase: NGM10_05900.
- Retinol <=> Retinal. Retinol + NAD+ <=> Retinal + NADH + H+ (R02124, EC 1.1.1.1). Catalysed by alcohol dehydrogenase: NGM10_16435.
- Acetoacetyl-CoA <=> (S)-3-Hydroxybutanoyl-CoA. (S)-3-Hydroxybutanoyl-CoA + NADP+ <=> Acetoacetyl-CoA + NADPH + H+ (R01976, EC 1.1.1.157). Catalysed by 3-hydroxybutyryl-CoA dehydrogenase: NGM10_00585, NGM10_14965.
- (R)-3-Hydroxybutanoyl-CoA <=> Poly-beta-hydroxybutyrate. n (R)-3-Hydroxybutanoyl-CoA <=> Poly-beta-hydroxybutyrate + n CoA (R04254, EC 2.3.1.304). Catalysed by poly[(R)-3-hydroxyalkanoate] polymerase subunit PhaC: phaC (NGM10_17325).
- 3-Oxopropanoate <=> beta-Alanine. beta-Alanine + 2-Oxoglutarate <=> 3-Oxopropanoate + L-Glutamate (R00908, EC 2.6.1.19, 2.6.1.55). Catalysed by 4-aminobutyrate aminotransferase: NGM10_13520; taurine---2-oxoglutarate transaminase: NGM10_07835.
- Propanoyl-CoA <=> 2-Methylacetoacetyl-CoA. Propanoyl-CoA + Acetyl-CoA <=> CoA + 2-Methylacetoacetyl-CoA (R00927, EC 2.3.1.16). Catalysed by acetyl-CoA acyltransferase: NGM10_10450.
- L-Glutamate <=> L-Glutamine. L-Glutamine + H2O <=> L-Glutamate + Ammonia (R00256, EC 3.5.1.2, 6.3.5.5). Catalysed by carbamoyl-phosphate synthase large subunit: carB; carbamoyl-phosphate synthase small subunit: carA; phosphoribosylformylglycinamidine synthase subunit PurQ / glutaminase: purQ.
- 2-Oxoglutarate <=> L-Glutamate. L-Glutamate + NAD+ + H2O <=> 2-Oxoglutarate + Ammonia + NADH + H+ (R00243, EC 1.4.1.3). Catalysed by glutamate dehydrogenase (NAD(P)+): NGM10_00525, NGM10_00530, NGM10_14115.
- 2-Hydroxy-3-oxopropanoate <=> 2-Dehydro-3-deoxy-D-glucarate. 2-Hydroxy-3-oxopropanoate + Pyruvate <=> 2-Dehydro-3-deoxy-D-glucarate (R03277, EC 4.1.2.20). Catalysed by 2-dehydro-3-deoxyglucarate aldolase: NGM10_15785.
- (4R)-4-Hydroxy-2-oxoglutarate <=> L-erythro-4-Hydroxyglutamate. L-erythro-4-Hydroxyglutamate + 2-Oxoglutarate <=> (4R)-4-Hydroxy-2-oxoglutarate + L-Glutamate (R05052, EC 2.6.1.1). Catalysed by aspartate aminotransferase: NGM10_01745, NGM10_03290, NGM10_03725.
- L-Serine + Glyoxylate <=> Glycine + Hydroxypyruvate. L-Serine + Pyruvate <=> Hydroxypyruvate + L-Alanine (R00585, EC 2.6.1.51). Catalysed by alanine-glyoxylate transaminase / serine-glyoxylate transaminase / serine-pyruvate transaminase: NGM10_15160.
- Glycine <=> L-Threonine. L-Threonine <=> Glycine + Acetaldehyde (R00751, EC 4.1.2.48). Catalysed by threonine aldolase: NGM10_08065.
- Acetate <=> Acetyl-CoA. ATP + Acetate + CoA <=> ADP + Acetyl-CoA + Orthophosphate (R00229, EC 6.2.1.13). Catalysed by acetate---CoA ligase (ADP-forming): NGM10_01260, NGM10_07695.
- Acetate <=> Acetyl adenylate. ATP + Acetate <=> Diphosphate + Acetyl adenylate (R00316, EC 6.2.1.1). Catalysed by acetyl-CoA synthetase: NGM10_01455, acs, NGM10_04305.
- Acetyl adenylate <=> Acetyl-CoA. Acetyl adenylate + CoA <=> AMP + Acetyl-CoA (R00236, EC 6.2.1.1). Catalysed by acetyl-CoA synthetase: NGM10_01455, acs, NGM10_04305.
- Acetaldehyde <=> Acetate. Acetaldehyde + NAD+ + H2O <=> Acetate + NADH + H+ (R00710, EC 1.2.1.3). Catalysed by aldehyde dehydrogenase (NAD+): NGM10_00505, NGM10_07050, NGM10_13820.
- alpha-D-Ribose 1,2-cyclic phosphate 5-phosphate <=> D-Ribose 1,5-bisphosphate. alpha-D-Ribose 1,2-cyclic phosphate 5-phosphate + H2O <=> D-Ribose 1,5-bisphosphate (R10205, EC 3.1.4.55). Catalysed by phosphoribosyl 1,2-cyclic phosphate phosphodiesterase: NGM10_10465.
- Acetyl phosphate <=> Acetate. Acetyl phosphate + H2O <=> Acetate + Orthophosphate (R00317, EC 3.6.1.7). Catalysed by acylphosphatase: NGM10_14390.
- Pyruvate <=> L-Cysteine. L-Cysteine + H2O <=> Hydrogen sulfide + Pyruvate + Ammonia (R00782, EC 4.4.1.1). Catalysed by cystathionine gamma-lyase: NGM10_11395.
- L-Cystine <=> Thiocysteine. L-Cystine + H2O <=> Pyruvate + Ammonia + Thiocysteine (R02408, EC 4.4.1.1). Catalysed by cystathionine gamma-lyase: NGM10_11395.
- L-Cysteate <=> 3-Sulfopyruvate. L-Cysteate + 2-Oxoglutarate <=> 3-Sulfopyruvate + L-Glutamate (R02433, EC 2.6.1.1). Catalysed by aspartate aminotransferase: NGM10_01745, NGM10_03290, NGM10_03725.
- Pyruvate <=> Mercaptopyruvate. Mercaptopyruvate + Thioredoxin <=> Hydrogen sulfide + Pyruvate + Thioredoxin disulfide (R03105, EC 2.8.1.2). Catalysed by thiosulfate/3-mercaptopyruvate sulfurtransferase: NGM10_09940, NGM10_09945.
- 3-Sulfinylpyruvate <=> 3-Sulfino-L-alanine. 3-Sulfino-L-alanine + 2-Oxoglutarate <=> 3-Sulfinylpyruvate + L-Glutamate (R02619, EC 2.6.1.1). Catalysed by aspartate aminotransferase: NGM10_01745, NGM10_03290, NGM10_03725.
- Taurine <=> Sulfoacetaldehyde. Taurine + 2-Oxoglutarate <=> Sulfoacetaldehyde + L-Glutamate (R01684, EC 2.6.1.55). Catalysed by taurine---2-oxoglutarate transaminase: NGM10_07835.
- Mercaptopyruvate <=> L-Cysteine. L-Cysteine + 2-Oxoglutarate <=> Mercaptopyruvate + Glutamate (R00896, EC 2.6.1.1). Catalysed by aspartate aminotransferase: NGM10_01745, NGM10_03290, NGM10_03725.
- Phosphoenolpyruvate <=> Pyruvate. Nucleoside triphosphate + Pyruvate <=> NDP + Phosphoenolpyruvate (R02320, EC 2.7.1.40). Catalysed by pyruvate kinase: pyk.
- Phosphoenolpyruvate <=> Enolpyruvoyl-2-diphospho-5'-guanosine. Phosphoenolpyruvate + GTP <=> Enolpyruvoyl-2-diphospho-5'-guanosine + Diphosphate (R12646, EC 2.7.7.105). Catalysed by 2-phospho-L-lactate/phosphoenolpyruvate guanylyltransferase: cofC.
- Enolpyruvoyl-2-diphospho-5'-guanosine <=> Dehydro coenzyme F420-0. Enolpyruvoyl-2-diphospho-5'-guanosine + 7,8-Didemethyl-8-hydroxy-5-deazariboflavin <=> GMP + Dehydro coenzyme F420-0 (R12648, EC 2.7.8.28). Catalysed by LPPG:FO 2-phospho-L-lactate transferase: cofD.
- Oxaloacetate <=> L-Aspartate. L-Aspartate + H2O + Oxygen <=> Oxaloacetate + Ammonia + Hydrogen peroxide (R00357, EC 1.4.3.16). Catalysed by L-aspartate oxidase: NGM10_12965.
- L-Threonine O-3-phosphate <=> D-1-Aminopropan-2-ol O-phosphate. L-Threonine O-3-phosphate <=> D-1-Aminopropan-2-ol O-phosphate + CO2 (R06530, EC 4.1.1.81). Catalysed by threonine-phosphate decarboxylase: cobD (NGM10_05730).
- 2-Oxoglutarate <=> Succinyl-CoA. 2-Oxoglutarate + CoA + NAD+ <=> Succinyl-CoA + CO2 + NADH + H+ (R08549, EC 1.2.1.105). Catalysed by dihydrolipoyl dehydrogenase: lpdA.
- D-Glutamate <=> D-Glutamine. D-Glutamine + H2O <=> D-Glutamate + Ammonia (R01579, EC 3.5.1.2). Catalysed by phosphoribosylformylglycinamidine synthase subunit PurQ / glutaminase: purQ.
- (3S)-Citramalyl-CoA <=> Itaconyl-CoA. (3S)-Citramalyl-CoA <=> Itaconyl-CoA + H2O (R02491, EC 4.2.1.56). Catalysed by itaconyl-CoA hydratase: NGM10_17940.
- trans,trans-Farnesyl diphosphate <=> Squalene. 2 trans,trans-Farnesyl diphosphate + NADPH + H+ <=> Squalene + 2 Diphosphate + NADP+ (R06223, EC 2.5.1.21). Catalysed by farnesyl-diphosphate farnesyltransferase: NGM10_00635.
- 5'-Methylthioadenosine <=> 5'-S-Methyl-5'-thioinosine. 5'-Methylthioadenosine + H2O <=> 5'-S-Methyl-5'-thioinosine + Ammonia (R09660, EC 3.5.4.31). Catalysed by 5-methylthioadenosine/S-adenosylhomocysteine deaminase: NGM10_08110, NGM10_10325, NGM10_15285, NGM10_17565.
- 2-Methylpropanoyl-CoA <=> 2-Methylprop-2-enoyl-CoA. 2-Methylpropanoyl-CoA + Acceptor <=> 2-Methylprop-2-enoyl-CoA + Reduced acceptor (R02661, EC 1.3.8.7). Catalysed by acyl-CoA dehydrogenase: NGM10_17935.
- (S)-Methylmalonate semialdehyde <=> Methylmalonate. (S)-Methylmalonate semialdehyde + NAD+ + H2O <=> Methylmalonate + NADH + H+ (R03869, EC 1.2.1.3). Catalysed by aldehyde dehydrogenase (NAD+): NGM10_00505, NGM10_07050, NGM10_13820.
- 2-Phenylacetamide <=> Phenylacetic acid. 2-Phenylacetamide + H2O <=> Phenylacetic acid + Ammonia (R02540, EC 3.5.1.4). Catalysed by amidase: NGM10_11585.
- L-Phenylalanine <=> 2-Phenylacetamide. L-Phenylalanine + Oxygen <=> 2-Phenylacetamide + CO2 (R00698, EC 1.11.1.21). Catalysed by catalase-peroxidase: katG (NGM10_15215).
- 4-Coumaryl alcohol <=> p-Hydroxyphenyl lignin (R04007, EC 1.11.1.21). Catalysed by catalase-peroxidase: katG.
- Coniferyl alcohol <=> Guaiacyl lignin (R02596, EC 1.11.1.21). Catalysed by catalase-peroxidase: katG.
- Sinapyl alcohol <=> Syringyl lignin (R03919, EC 1.11.1.21). Catalysed by catalase-peroxidase: katG.
- Itaconate <=> Itaconyl-CoA. ATP + Itaconate + CoA <=> ADP + Orthophosphate + Itaconyl-CoA (R02404, EC 6.2.1.5). Catalysed by succinyl-CoA synthetase alpha subunit: sucD; succinyl-CoA synthetase beta subunit: sucC.
- 6-Deoxy-5-ketofructose 1-phosphate <=> 2-Amino-3,7-dideoxy-D-threo-hept-6-ulosonic acid. L-Aspartate 4-semialdehyde + 6-Deoxy-5-ketofructose 1-phosphate <=> 2-Amino-3,7-dideoxy-D-threo-hept-6-ulosonic acid + Hydroxypyruvaldehyde phosphate (R08568, EC 2.2.1.10). Catalysed by fructose-bisphosphate aldolase / 2-amino-3,7-dideoxy-D-threo-hept-6-ulosonate synthase: NGM10_05020.
- 2-Amino-3,7-dideoxy-D-threo-hept-6-ulosonic acid <=> 3-Dehydroquinate. 2-Amino-3,7-dideoxy-D-threo-hept-6-ulosonic acid + H2O + NAD+ <=> 3-Dehydroquinate + Ammonia + NADH + H+ (R08569, EC 1.4.1.24). Catalysed by 3-dehydroquinate synthase II: NGM10_05225.
- GDP <=> GTP. GTP + Pyruvate <=> GDP + Phosphoenolpyruvate (R00430, EC 2.7.1.40). Catalysed by pyruvate kinase: pyk.
- GTP <=> 3',5'-Cyclic GMP. GTP <=> 3',5'-Cyclic GMP + Diphosphate (R00434, EC 4.6.1.1). Catalysed by adenylate cyclase, class 2: cyaB (NGM10_00210).
- Xanthosine 5'-phosphate <=> Xanthosine. Xanthosine 5'-phosphate + H2O <=> Xanthosine + Orthophosphate (R02719, EC 3.1.3.5). Catalysed by 5'/3'-nucleotidase: surE.
- dGTP <=> dGMP. dGTP + H2O <=> dGMP + Diphosphate (R01855, EC 3.6.1.-). Catalysed by XTP/dITP diphosphohydrolase: NGM10_12355.
- Deoxyguanosine <=> dGMP. dGMP + H2O <=> Deoxyguanosine + Orthophosphate (R01968, EC 3.1.3.5). Catalysed by 5'/3'-nucleotidase: surE.
- GTP <=> 2-Amino-5-formylamino-6-(5-phospho-D-ribosylamino)pyrimidin-4(3H)-one. GTP + 3 H2O <=> 2-Amino-5-formylamino-6-(5-phospho-D-ribosylamino)pyrimidin-4(3H)-one + 2 Orthophosphate (R07306, EC 3.5.4.29). Catalysed by GTP cyclohydrolase IIa: NGM10_00040.
- GTP <=> 7,8-Dihydroneopterin 2',3'-cyclic phosphate. GTP + H2O <=> 7,8-Dihydroneopterin 2',3'-cyclic phosphate + Formate + Diphosphate (R10348, EC 3.5.4.39). Catalysed by GTP cyclohydrolase IV: mptA (NGM10_13015).
- Folinic acid <=> 5,10-Methenyltetrahydrofolate. ATP + Folinic acid + H+ <=> ADP + Orthophosphate + 5,10-Methenyltetrahydrofolate (R02301, EC 6.3.3.2). Catalysed by 5-formyltetrahydrofolate cyclo-ligase: NGM10_08385.
- Tetrahydrofolate <=> 10-Formyltetrahydrofolate. L-Methionyl-tRNA + 10-Formyltetrahydrofolate <=> Tetrahydrofolate + N-Formylmethionyl-tRNA (R03940, EC 2.1.2.9). Catalysed by methionyl-tRNA formyltransferase: NGM10_04725.
- Tetrahydrofolate <=> 5,10-Methenyltetrahydrofolate. 5'-Phosphoribosylglycinamide + 5,10-Methenyltetrahydrofolate + H2O <=> 5'-Phosphoribosyl-N-formylglycinamide + Tetrahydrofolate (R04326, EC 2.1.2.2). Catalysed by phosphoribosylglycinamide/phosphoribosylaminoimidazolecarboxamide formyltransferase: purH.
- L-Methionine <=> Methanethiol. O-Acetyl-L-homoserine + Methanethiol <=> L-Methionine + Acetate (R00651, EC 2.5.1.49). Catalysed by O-acetylhomoserine (thiol)-lyase: NGM10_06810, NGM10_09810.
- Thiosulfate <=> Sulfite. Thiosulfate + Cyanide ion <=> Sulfite + Thiocyanate (R01931, EC 2.8.1.1). Catalysed by thiosulfate/3-mercaptopyruvate sulfurtransferase: NGM10_09940, NGM10_09945.
- Adenylyl sulfate <=> P1,P4-Bis(5'-adenosyl)tetraphosphate. Adenylyl sulfate + ATP <=> Sulfate + P1,P4-Bis(5'-adenosyl)tetraphosphate (R01618, EC 2.7.7.53). Catalysed by ATP adenylyltransferase: NGM10_11250.
- AMP <=> Adenine. AMP + Diphosphate <=> Adenine + 5-Phospho-alpha-D-ribose 1-diphosphate (R00190, EC 2.4.2.7). Catalysed by adenine phosphoribosyltransferase: hpt (NGM10_02845), hpt (NGM10_12185).
- P1,P4-Bis(5'-adenosyl)tetraphosphate <=> ADP. ADP + ATP <=> Orthophosphate + P1,P4-Bis(5'-adenosyl)tetraphosphate (R00126, EC 2.7.7.53). Catalysed by ATP adenylyltransferase: NGM10_11250.
- ATP <=> 3',5'-Cyclic AMP. ATP <=> 3',5'-Cyclic AMP + Diphosphate (R00089, EC 4.6.1.1). Catalysed by adenylate cyclase, class 2: cyaB.
- dATP <=> dADP. dATP + Pyruvate <=> dADP + Phosphoenolpyruvate (R01138, EC 2.7.1.40). Catalysed by pyruvate kinase: pyk.
- dADP <=> dAMP. ATP + dAMP <=> ADP + dADP (R01547, EC 2.7.4.3). Catalysed by adenylate kinase: NGM10_12870, NGM10_17580; adenylate kinase: NGM10_00830.
- dAMP <=> Deoxyadenosine. dAMP + H2O <=> Deoxyadenosine + Orthophosphate (R02088, EC 3.1.3.5). Catalysed by 5'/3'-nucleotidase: surE.
- Cob(I)yrinate a,c diamide <=> Adenosyl cobyrinate a,c diamide. Cob(I)yrinate a,c diamide + ATP <=> Adenosyl cobyrinate a,c diamide + Triphosphate (R05220, EC 2.5.1.17). Catalysed by cob(I)alamin adenosyltransferase: NGM10_13455; cob(I)alamin adenosyltransferase: NGM10_05720.
- 1-(5'-Phosphoribosyl)-5-amino-4-imidazolecarboxamide <=> 5-Amino-4-imidazolecarboxyamide. 1-(5'-Phosphoribosyl)-5-amino-4-imidazolecarboxamide + Diphosphate <=> 5-Amino-4-imidazolecarboxyamide + 5-Phospho-alpha-D-ribose 1-diphosphate (R04378, EC 2.4.2.7). Catalysed by adenine phosphoribosyltransferase: hpt.
- Hypoxanthine <=> Adenine. Adenine + H2O <=> Hypoxanthine + Ammonia (R01244, EC 3.5.4.2). Catalysed by adenine deaminase: NGM10_13990.
- 2-Oxobutanoate <=> Propanoyl-CoA. 2 Oxidized ferredoxin + 2-Oxobutanoate + CoA <=> 2 Reduced ferredoxin + Propanoyl-CoA + CO2 + 2 H+ (R01199, EC 1.2.7.1). Catalysed by pyruvate ferredoxin oxidoreductase alpha subunit: NGM10_02600; pyruvate ferredoxin oxidoreductase beta subunit: NGM10_02595.
- D-Fructose <=> D-Fructose 6-phosphate. ATP + D-Fructose <=> ADP + D-Fructose 6-phosphate (R00760, EC 2.7.1.4). Catalysed by fructokinase: NGM10_01320.
- D-Fructose 1-phosphate <=> Glycerone phosphate. D-Fructose 1-phosphate <=> Glycerone phosphate + D-Glyceraldehyde (R02568, EC 4.1.2.13). Catalysed by fructose-bisphosphate aldolase, class I: NGM10_00615; fructose-bisphosphate aldolase / 2-amino-3,7-dideoxy-D-threo-hept-6-ulosonate synthase: NGM10_05020.
- beta-D-Glucose <=> beta-D-Glucose 6-phosphate. ATP + beta-D-Glucose <=> ADP + beta-D-Glucose 6-phosphate (R01600, EC 2.7.1.2). Catalysed by glucokinase: NGM10_06265.
- alpha-D-Glucose <=> Dextrin. Dextrin + H2O <=> D-Glucose + Dextrin (R01791, EC 3.2.1.3). Catalysed by glucoamylase: NGM10_12430.
- CMP <=> Cytidine. CMP + H2O <=> Cytidine + Orthophosphate (R00511, EC 3.1.3.5). Catalysed by 5'/3'-nucleotidase: surE.
- Cytidine <=> Uridine. Cytidine + H2O <=> Uridine + Ammonia (R01878, EC 3.5.4.5). Catalysed by cytidine deaminase: cdd (NGM10_03310).
- CMP <=> Cytidine. ATP + Cytidine <=> ADP + CMP (R00513, EC 2.7.1.48). Catalysed by uridine kinase: udk (NGM10_00050).
- CMP <=> Cytidine. UTP + Cytidine <=> UDP + CMP (R00516). Catalysed by uridine kinase: udk.
